Hyphomicrobium-nitrativorans (paromita98/RECONSTRUCTION-OF-GENOME-SCALE-METABOLIC-MODEL): pyrimidine deoxyribonucleotides biosynthesis from CTP
Organism: Hyphomicrobium nitrativorans
35 reactions and 8 genes.

- H2O + ATP => H+ + ADP + Phosphate in the cytosol. ATP phosphohydrolase (protein-secreting) (EC 7.1.2.2, 3.6.3.14), encoded by NC_022997_1_518634_520154 or NC_022997_1_2006866_2005238 or NC_022997_1_491681_490935 or NC_022997_1_75925_74909.
- ATP + 2'-Deoxy-5-hydroxymethylcytidine-5'-diphosphate <=> ADP + 2'-Deoxy-5-hydroxymethylcytidine-5'-triphosphate in the cytosol. ATP:2'-deoxy-5-hydroxymethylcytidine-5'-diphosphate phosphotransferase (EC 2.7.4.6), encoded by NC_022997_1_1371364_1371774.
- ATP + UDP <=> ADP + UTP in the cytosol. ATP:UDP phosphotransferase (EC 2.7.4.6), encoded by NC_022997_1_1371364_1371774.
- H2O + UTP => H+ + Phosphate + UDP in the cytosol. UTP phosphohydrolase (EC 3.6.1.15), no gene assigned.
- ATP + GDP <=> ADP + GTP in the cytosol. ATP:GDP phosphotransferase (EC 2.7.4.6), encoded by NC_022997_1_1371364_1371774.
- H2O + GTP => H+ + Phosphate + GDP in the cytosol. GTP phosphohydrolase (vesicle-releasing) (EC 3.6.1.15), no gene assigned.
- H2O + TPP => 2 H+ + Phosphate + Thiamine phosphate in the cytosol. Thiamin diphosphate phosphohydrolase (EC 3.6.1.15), no gene assigned.
- H+ + ATP + dUMP <=> ADP + dUDP in the cytosol. ATP:dUMP phosphotransferase (EC 2.7.4.12, 2.7.4.13, 2.7.4.9), no gene assigned.
- ATP + dUDP <=> ADP + dUTP in the cytosol. ATP:dUDP phosphotransferase (EC 2.7.4.6), encoded by NC_022997_1_1371364_1371774.
- H2O + dUTP => H+ + Phosphate + dUDP in the cytosol. dUTP nucleotidohydrolase (EC 3.6.1.15), no gene assigned.
- 5-10-Methylenetetrahydrofolate + dUMP => Dihydrofolate + dTMP in the cytosol. 5,10-Methylenetetrahydrofolate:dUMP C-methyltransferase (EC 2.1.1.45), encoded by NC_022997_1_3267514_3268305.
- H+ + ATP + dTMP <=> ADP + dTDP in the cytosol. ATP:dTMP phosphotransferase (EC 2.7.4.13, 2.7.4.12), encoded by NC_022997_1_2351619_2351011.
- ATP + dTDP <=> ADP + TTP in the cytosol. ATP:dTDP phosphotransferase (EC 2.7.4.6), encoded by NC_022997_1_1371364_1371774.
- H2O + TTP => H+ + Phosphate + dTDP in the cytosol. NUCLEOSIDE-TRIPHOSPHATASE-RXN (EC 3.6.1.15), no gene assigned.
- 5-10-Methylenetetrahydrofolate + dUMP + FMNH2 <=> H+ + FMN + Tetrahydrofolate + dTMP in the cytosol. TMDSf (EC 2.1.1.45), encoded by NC_022997_1_3267514_3268305.
- H2O + XTP => H+ + Phosphate + XDP in the cytosol. nucleoside-triphosphatase (XTP) (EC 3.6.1.15), no gene assigned.
- ATP + NDP <=> ADP + NTP in the cytosol. ATP:nucleoside-diphosphate phosphotransferase (EC 2.7.4.6), encoded by NC_022997_1_1371364_1371774.
- H2O + NTP => H+ + Phosphate + NDP in the cytosol. NTP phosphohydrolase (EC 3.6.1.15), no gene assigned.
- H2O + CTP => H+ + Phosphate + CDP in the cytosol. CTP phosphohydrolase (EC 3.6.1.15), no gene assigned.
- ATP + CDP <=> ADP + CTP in the cytosol. ATP:CDP phosphotransferase (EC 2.7.4.6), encoded by NC_022997_1_1371364_1371774.
- CDP + trdrd => H2O + dCDP + trdox in the cytosol. 2'-Deoxycytidine diphosphate:oxidized-thioredoxin 2'-oxidoreductase (EC 1.17.4.1), encoded by NC_022997_1_1956534_1953745.
- ATP + dCDP <=> ADP + dCTP in the cytosol. ATP:dCDP phosphotransferase (EC 2.7.4.6), encoded by NC_022997_1_1371364_1371774.
- H2O + dCTP => H+ + Phosphate + dCDP in the cytosol. nucleoside triphosphate phosphohydrolase (EC 3.6.1.15), no gene assigned.
- H2O + trdox + 2'-Deoxyribonucleoside diphosphate <=> trdrd + Ribonucleoside diphosphate in the cytosol. 2'-Deoxyribonucleoside diphosphate:oxidized-thioredoxin 2'-oxidoreductase (EC 1.17.4.1), encoded by NC_022997_1_1956534_1953745.
- ADP + trdrd => H2O + dADP + trdox in the cytosol. 2'-Deoxyadenosine 5'-diphosphate:oxidized-thioredoxin 2'-oxidoreductase (EC 1.17.4.1), encoded by NC_022997_1_1956534_1953745.
- ATP + dADP <=> ADP + dATP in the cytosol. ATP:dADP phosphotransferase (EC 2.7.4.6), encoded by NC_022997_1_1371364_1371774.
- H2O + dATP => H+ + Phosphate + dADP in the cytosol. nucleoside triphosphate phosphohydrolase (EC 3.6.1.15), no gene assigned.
- GDP + trdrd => H2O + dGDP + trdox in the cytosol. 2'-Deoxyguanosine 5'-diphosphate:oxidized-thioredoxin 2'-oxidoreductase (EC 1.17.4.1), encoded by NC_022997_1_1956534_1953745.
- ATP + dGDP <=> ADP + dGTP in the cytosol. ATP:dGDP phosphotransferase (EC 2.7.4.6), encoded by NC_022997_1_1371364_1371774.
- H2O + dGTP => H+ + Phosphate + dGDP in the cytosol. nucleoside triphosphate phosphohydrolase (EC 3.6.1.15), no gene assigned.
- UDP + trdrd => H2O + dUDP + trdox in the cytosol. 2'-Deoxyuridine 5'-diphosphate:oxidized-thioredoxin 2'-oxidoreductase (EC 1.17.4.1), encoded by NC_022997_1_1956534_1953745.
- H2O + ITP => H+ + Phosphate + IDP in the cytosol. ITP phosphohydrolase (EC 3.6.1.15), no gene assigned.
- ATP + IDP <=> ADP + ITP in the cytosol. ATP:IDP phosphotransferase (EC 2.7.4.6), encoded by NC_022997_1_1371364_1371774.
- ATP + dIDP <=> ADP + dITP in the cytosol. ATP:dIDP phosphotransferase (EC 2.7.4.6), encoded by NC_022997_1_1371364_1371774.
- H2O + dITP => H+ + Phosphate + dIDP in the cytosol. nucleoside-triphosphatase (dITP) (EC 3.6.1.15), no gene assigned.

Genes: NC_022997_1_518634_520154, NC_022997_1_2006866_2005238, NC_022997_1_491681_490935, NC_022997_1_75925_74909, NC_022997_1_1371364_1371774, NC_022997_1_2351619_2351011, NC_022997_1_3267514_3268305, NC_022997_1_1956534_1953745